One subsystem of KBase model GCF_000828975.1, a genome-scale metabolic model of Burkholderiales bacterium GJ-E10: 14 reactions and 10 genes.
The model file names no subsystems; reactions are grouped by the subsystem or pathway that their identifiers have in BiGG, VMH, KEGG or MetaCyc, so a group may be only a fragment of its pathway.

reaction | equation | compartment | EC | gene rule | PMID
L-Tyrosine:2-oxoglutarate aminotransferase | 2-Oxoglutarate + L-Tyrosine <-> L-Glutamate + p-hydroxyphenylpyruvate | cytosol | 2.6.1.1, 2.6.1.5, 2.6.1.57 | (E1O_RS07835 and E1O_RS05305) or (E1O_RS10330 and E1O_RS11705) | -
Chorismate hydroxymutase | Chorismate -> Isochorismate | cytosol | 5.4.4.2, 5.4.99.6 | - | -
chorismate pyruvate-lyase (4-hydroxybenzoate-forming) | Chorismate -> Pyruvate + 4-Hydroxybenzoate | cytosol | 4.1.3.40 | - | -
solanesyl-diphosphate:4-hydroxybenzoate nonaprenyltransferase | 4-Hydroxybenzoate + Solanesyl diphosphate <-> PPi + H+ + Nonaprenyl-4-hydroxybenzoate | cytosol | 2.5.1.39 | E1O_RS07550 | -
all-trans-octaprenyl-diphosphate:4-hydroxybenzoate 3-octaprenyltransferase | 4-Hydroxybenzoate + Farnesylfarnesylgeraniol -> PPi + H+ + 3-Octaprenyl-4-hydroxybenzoate | cytosol | 2.5.1.-, 2.5.1.39 | E1O_RS07550 | -
3-octaprenyl-4-hydroxybenzoate carboxy-lyase | H+ + 3-Octaprenyl-4-hydroxybenzoate -> CO2 + 2-Octaprenylphenol | cytosol | 4.1.1.- | E1O_RS00075 or E1O_RS01400 | -
rxn03394 | NADPH + O2 + H+ + 2-Octaprenylphenol -> H2O + NADP + 2-Octaprenyl-6-hydroxyphenol | cytosol | 1.14.13.- | E1O_RS13835 | -
S-adenosyl-L-methionine:3-(all-trans-octaprenyl)benzene-1,2-diol 2-O-methyltransferase | S-Adenosyl-L-methionine + 2-Octaprenyl-6-hydroxyphenol <-> S-Adenosyl-homocysteine + H+ + 2-Octaprenyl-6-methoxyphenol | cytosol | 2.1.1.222 | E1O_RS10350 | -
3-demethylubiquinone-9 3-o-methyltransferase | S-Adenosyl-L-methionine + 2-Octaprenyl-3-methyl-5-hydroxy-6-methoxy-1,4-benzoquinone <-> S-Adenosyl-homocysteine + H+ + Ubiquinone-8 | cytosol | 2.1.1.64 | E1O_RS10350 | -
rxn03397_c0 | S-Adenosyl-L-methionine + 2-Octaprenyl-6-methoxy-1,4-benzoquinone -> S-Adenosyl-homocysteine + H+ + 2-Octaprenyl-3-methyl-6-methoxy-1,4-benzoquinone | cytosol | 2.1.1.201 | - | -
2-Octaprenyl-3-methyl-6-methoxy-1,4-benzoquinone ,NADPH2:oxygen oxidoreductase | NADPH + O2 + H+ + 2-Octaprenyl-3-methyl-6-methoxy-1,4-benzoquinone -> H2O + NADP + 2-Octaprenyl-3-methyl-5-hydroxy-6-methoxy-1,4-benzoquinone | cytosol | 1.14.13.- | E1O_RS01625 | -
(1R,6R)-6-hydroxy-2-succinylcyclohexa-2,4-diene-1-carboxylate hydrolyase (2-succinylbenzoate-forming) | SHCHC -> H2O + Succinylbenzoate | cytosol | 4.2.1.113 | - | -
O-Succinylbenzoate:CoA ligase (AMP-forming) | ATP + CoA + Succinylbenzoate -> PPi + AMP + H+ + Succinylbenzoyl-CoA | cytosol | 6.2.1.26 | - | -
O-Succinylbenzoyl-CoA 1,4-dihydroxy-2-naphthoate-lyase | Succinylbenzoyl-CoA -> CoA + 1-4-Dihydroxy-2-naphthoate | cytosol | 4.1.3.36 | - | -

Subsystem: Ubiquinone and other terpenoid-quinone biosynthesis